BP (cumbof/muODE): adenine salvage
Organism: an organism or community that the file does not name
5 reactions and 2 genes.

- PRPP + Adenine → H+ + AMP + PPi in the cytosol. AMP:diphosphate phospho-D-ribosyltransferase (EC 2.4.2.7), encoded by ABXX02000003_1_293.
- PRPP + Guanine → H+ + PPi + GMP in the cytosol. GMP:diphosphate 5-phospho-alpha-D-ribosyltransferase (EC 2.4.2.22), encoded by ABXX02000003_1_293.
- PRPP + XAN → H+ + PPi + XMP in the cytosol. XMP:pyrophosphate phosphoribosyltransferase (EC 2.4.2.22), encoded by ABXX02000003_1_104.
- PRPP + 5-Amino-4-imidazolecarboxyamide → H+ + PPi + AICAR in the cytosol. 1-(5'-Phosphoribosyl)-5-amino-4-imidazolecarboxamide:pyrophosphate phosphoribosyltransferase (EC 2.4.2.7), encoded by ABXX02000003_1_293.
- H+ + PPi + AICAR ⇌ PRPP + C04051 in the cytosol. adenine phosphoribosyltransferase (EC 2.4.2.7), encoded by ABXX02000003_1_293.

Genes: ABXX02000003_1_293, ABXX02000003_1_104